Cardiolipin Biosynthesis CL(10:0/i-12:0/i-20:0/a-21:0) (SMP0180604, PW182296)

Organism: Homo sapiens
Category: Metabolic

Description
Cardiolipin (CL) is an important component of the inner mitochondrial membrane where it constitutes about 20% of the total lipid composition. It is essential for the optimal function of numerous enzymes that are involved in mitochondrial energy metabolism (Wikipedia). Cardiolipin biosynthesis occurs mainly in the mitochondria, but there also exists an alternative synthesis route for CDP-diacylglycerol that takes place in the endoplasmic reticulum. This second route may supplement this pathway. All membrane-localized enzymes are coloured dark green in the image. First, dihydroxyacetone phosphate (or glycerone phosphate) from glycolysis is used by the cytosolic enzyme glycerol-3-phosphate dehydrogenase [NAD(+)] to synthesize sn-glycerol 3-phosphate. Second, the mitochondrial outer membrane enzyme glycerol-3-phosphate acyltransferase esterifies an acyl-group to the sn-1 position of sn-glycerol 3-phosphate to form 1-acyl-sn-glycerol 3-phosphate (lysophosphatidic acid or LPA). Third, the enzyme 1-acyl-sn-glycerol-3-phosphate acyltransferase converts LPA into phosphatidic acid (PA or 1,2-diacyl-sn-glycerol 3-phosphate) by esterifying an acyl-group to the sn-2 position of the glycerol backbone. PA is then transferred to the inner mitochondrial membrane to continue cardiolipin synthesis. Fourth, magnesium-dependent phosphatidate cytidylyltransferase catalyzes the conversion of PA into CDP-diacylglycerol. Fifth, CDP-diacylglycerol--glycerol-3-phosphate 3-phosphatidyltransferase synthesizes phosphatidylglycerophosphate (PGP). Sixth, phosphatidylglycerophosphatase and protein-tyrosine phosphatase dephosphorylates PGP to form phosphatidylglycerol (PG). Last, cardiolipin synthase catalyzes the synthesis of cardiolipin by transferring a phosphatidyl group from a second CDP-diacylglycerol to PG. It requires a divalent metal cation cofactor.

Reactions among these elements
1. Dihydroxyacetone phosphate + NADH => Glycerol 3-phosphate + NAD; enzyme: Glycerol-3-phosphate dehydrogenase [NAD(+)], cytoplasmic (GPD1)
2. Decanoyl-CoA + Glycerol 3-phosphate => Coenzyme A + LysoPA(10:0/0:0); enzyme: Glycerol-3-phosphate acyltransferase (GPAM), glycerol-3-phosphate acyltransferase
3. LysoPA(10:0/0:0) + Isododecanoyl-CoA => Coenzyme A + PA(10:0/i-12:0); enzyme: 1-Acyl-sn-glycerol-3-phosphate acyltransferase epsilon

Proteins
Glycerol-3-phosphate dehydrogenase [NAD(+)], cytoplasmic (GPD1, P21695); 1-Acyl-sn-glycerol-3-phosphate acyltransferase epsilon (AGPAT5, Q9NUQ2); Phosphatidate cytidylyltransferase 2 (CDS2, O95674); CDP-diacylglycerol--glycerol-3-phosphate 3-phosphatidyltransferase, mitochondrial (PGS1, Q32NB8); Phosphatidylglycerophosphatase and protein-tyrosine phosphatase 1 (PTPMT1, Q8WUK0); Cardiolipin synthase (CRLS1, Q9UJA2); Glycerol-3-phosphate acyltransferase

Genes in the diagram
GPAM

Metabolites
CDP-DG(i-20:0/a-21:0); Coenzyme A; Cytidine monophosphate; Cytidine triphosphate; Decanoyl-CoA; Dihydroxyacetone phosphate; Glycerol 3-phosphate; Hydrogen Ion; Isododecanoyl-CoA; LysoPA(10:0/0:0); NAD; NADH; PA(10:0/i-12:0); PG(16:0/16:0); Phosphate; Pyrophosphate; Water

References
PMID 16678169, PMID 21173190, PMID 22409430, PMID 18238778, PMID 24549054, PMID 7772607, PMID 14702039, PMID 17974005